A KEGG organism pathway
Organism: Vibrio coralliilyticus OCN014 (Prokaryotes > Bacteria > other Gammaproteobacteria > Vibrio)
The steps and any description are KEGG's general ones. This genome's genes are matched to them by orthology.
Only part of this genome's gene assignments is listed here.

Genes:
  JV59_17035: capsular biosynthesis protein [K03606; EC 2.7.8.31]
  JV59_16500: polysaccharide biosynthesis protein [K20922]
  JV59_16510: UDP-N-acetyl-D-mannosamine transferase [K25886]

The pathway described above: Exopolysaccharide biosynthesis - Vibrio coralliilyticus OCN014
KEGG pathway vct00543
Class: Metabolism > Glycan biosynthesis and metabolism

Extracellular polysaccharides or exopolysaccharides (EPS) are diverse macromolecules synthesized by microorganisms and secreted into the surrounding environment. Major parts of biofilms for bacterial communities are formed by exopolysaccharides, such as colonic acid, alginate, Psl polysaccharide, poly-N-acetyl-glucosamine and vibrio polysaccharide. Other examples of EPSs include amylovoran and stewartan in plant-pathogenic bacteria, as well as industrially used xanthan.
